One subsystem of AAA023J06_SEED_model (celawson87/reverseEcology), a genome-scale metabolic model of an organism or community that the file does not name: 6 reactions and 4 genes.
The model file names no subsystems; reactions are grouped by the subsystem or pathway that their identifiers have in BiGG, VMH, KEGG or MetaCyc, so a group may be only a fragment of its pathway.

1. L-arogenate:NAD+ oxidoreductase, EC 1.3.1.79
   Pretyrosine + NAD => CO2 + NADH + L-Tyrosine  (cytosol_0)
   Genes: kb|g.261661.CDS.520

2. Chorismate pyruvate-lyase (amino-accepting), EC 4.1.3.27
   NH3 + Chorismate => H+ + Pyruvate + H2O + Anthranilate  (cytosol_0)
   Genes: kb|g.261661.CDS.88 and unknown gene

3. L-arogenate:NAD+ oxidoreductase, EC 1.3.1.79
   NADP + Pretyrosine => CO2 + L-Tyrosine + NADPH  (cytosol_0)
   Genes: kb|g.261661.CDS.520

4. Chorismate pyruvate-lyase (amino-accepting), EC 4.1.3.27
   L-Glutamine + Chorismate => H+ + Pyruvate + L-Glutamate + Anthranilate  (cytosol_0)
   Genes: kb|g.261661.CDS.88 and unknown gene

5. Chorismate pyruvatemutase, EC 5.4.99.5
   Chorismate => Prephenate  (cytosol_0)
   Genes: kb|g.261661.CDS.519

6. Prephenate hydro-lyase (decarboxylating), EC 4.2.1.91
   Prephenate + H+ => H2O + CO2 + Phenylpyruvate  (cytosol_0)
   Genes: kb|g.261661.CDS.92

Subsystem: Phenylalanine, tyrosine and tryptophan biosynthesis